Biofilm formation - Escherichia coli - Escherichia coli clone D i2
KEGG pathway eld02026
Organism: Escherichia coli clone D i2 (Prokaryotes > Bacteria > Enterobacteria > Escherichia)
Projected from a reference pathway through KEGG orthologs, so not all of it need apply to this organism.
Class: Cellular Processes > Cellular community - prokaryotes

Bacteria inhabiting a biofilm are protected from physical stress, antimicrobials, and the host immune system, and thereby cause severe medical, environmental, and technical problems. Biofilm formation in Escherichia coli is regulated by two inversely controlled transcriptional feedforward cascades, the FlhDC/FliA cascade and the sigmaS/MlrA/CsgD cascade, which are active in post-exponentially growing and in stationary phase cells, respectively. Their final outputs, flagella production or the synthesis of the biofilm matrix components curli and cellulose, are mutually exclusive due to complementary sigma factor requirements, the abundant DNA-binding regulator FliZ, and opposite regulation by c-di-GMP. The RNA-binding protein CsrA, a central component of the global regulatory system, inhibits synthesis of the poly-N-acetyl-glucosamine (PGA) exopolysaccharide and glycogen and stimulates the expression of the flagellar master regulator FlhDC. CsrA activity is counteracted by two sRNAs, CsrB and CsrC. The lower figure shows that FlhDC, sigmaS, and CsgD, the transcription factors that control large regulons involved in flagellar and biofilm formation, serve as regulatory hubs for multiple environmental signal integration with a series of sRNAs providing distinct inputs.

## Interactions and regulation (reference wiring, genes placed by orthology)
- Key: -> activation, -| inhibition, => induced expression, =| repressed expression, --- binding, -+- dissociation, ..> indirect effect, -/- lost interaction, ... state change.
- crr -> cyaA
- cyaA is linked to crp via 3',5'-Cyclic AMP
- crp => flhD; flhC
- crp -| ygaG (indirect effect)
- ygaG is linked to R-THMF (relation type not given)
- dksA -| the complex of flhD + flhC (indirect effect)
- the complex of flhD + flhC => flgM; fliA; fliZ
- fliA => yhjH
- yhjH is linked to ycgR and yciR via 3',5'-Cyclic diGMP
- yciR -| ydaM; yehV
- ydaM -> yehV
- yehV => csgD
- csgD => csgB; csgA; csgC; yoaD; adrA
- adrA is linked to bcsA via 3',5'-Cyclic diGMP
- yoaD is linked to bcsA via 3',5'-Cyclic diGMP
- flgM -| fliA
- fliZ -| i02_3034 [rpoS]
- i02_3034 [rpoS] => yegE/yedQ; yciR; ydaM; yehV; csgD; yoaD; adrA
- i02_3034 [rpoS] -| the complex of flhD + flhC (indirect effect)
- yegE/yedQ is linked to ycgR and yciR via 3',5'-Cyclic diGMP
- Guanosine 3'-diphosphate 5'-triphosphate/Guanosine 3',5'-bis(diphosphate) -| the complex of flhD + flhC (indirect effect)
- Guanosine 3'-diphosphate 5'-triphosphate/Guanosine 3',5'-bis(diphosphate) -> i02_3034 [rpoS]
- barA -> uvrY (phosphorylation)
- sdiA => uvrY
- csrA =| glgC; glgA; malP/glgP; pgaA; ycdR; ycdQ; ycdP
- csrA => flhD; flhC
- arcB -> arcA (phosphorylation)
- rcsC -> yojN (phosphorylation)
- yojN -> rcsB/i02_0344 [rcsB] (phosphorylation)
- Glycine is linked to gcvA (relation type not given)
- gcvA -| gcvR
- envZ -> ompR (phosphorylation)
- 3',5'-Cyclic AMP is linked to crp (relation type not given)
- ydaM -> csgD (indirect effect)

## Genes
- crr (i02_2750): glucose-specific PTS system component [K02777; EC 2.7.1.-]
- cyaA (i02_4318): adenylate cyclase [K05851; EC 4.6.1.1]
- crp (i02_3804): cAMP-regulatory protein [K10914]
- flhD (i02_2125): transcriptional activator FlhD [K02403]
- flhC (i02_2124): transcriptional activator FlhC [K02402]
- flgM (i02_1224): anti-sigma28 factor FlgM [K02398]
- fliA (i02_2152): flagellar biosynthesis sigma factor [K02405]
- fliZ (i02_2151): flagella biosynthesis protein FliZ [K02425]
- dksA (i02_0163): DnaK transcriptional regulator DksA [K06204]
- i02_3034: hypothetical protein [K03087]
- yegE (i02_2392): putative sensor protein [K21084; EC 2.7.7.65]
- yedQ (i02_2187): hypothetical protein [K21085; EC 2.7.7.65]
- yhjH (i02_4006): EAL domain-containing protein [K21086; EC 3.1.4.52]
- ycgR (i02_1474): hypothetical protein [K21087]
- ydaM (i02_1640): hypothetical protein [K21088; EC 2.7.7.65]
- yciR (i02_1586): RNase II stability modulator [K14051; EC 3.1.4.52]
- yehV (i02_2455): MerR-like regulator A [K21089]
- csgD (i02_1188): DNA-binding transcriptional regulator CsgD [K04333]
- csgB (i02_1191): curlin minor subunit [K04335]
- csgA (i02_1192): cryptic curlin major subunit [K04334]
- csgC (i02_1193): putative autoagglutination protein [K04336]
- adrA (i02_0474): diguanylate cyclase AdrA [K18968; EC 2.7.7.65]
- yoaD (i02_2040): hypothetical protein [K21090; EC 3.1.4.52]
- bcsA (i02_4014): cellulose synthase catalytic subunit [K00694; EC 2.4.1.12]
- ygaG (i02_2974): S-ribosylhomocysteinase [K07173; EC 4.4.1.21]
- i02_2387: hypothetical protein [K01991]
- i02_1166: antigen 43 precursor [K12687]
- i02_3351: antigen 43 precursor [K12687]
- i02_4885a: antigen 43 precursor (AG43) (Fluffing protein) [K12687]
- sdiA (i02_2146): DNA-binding transcriptional activator SdiA [K07782]
- barA (i02_3074): hybrid sensory histidine kinase BarA [K07678; EC 2.7.13.3]
- uvrY (i02_2143): response regulator [K07689]
- csrA (i02_2979): carbon storage regulator [K03563]
- glgC (i02_3888): glucose-1-phosphate adenylyltransferase [K00975; EC 2.7.7.27]
- glgA (i02_3887): glycogen synthase [K00703; EC 2.4.1.21]
- malP (i02_3865): maltodextrin phosphorylase [K00688; EC 2.4.1.1]
- glgP (i02_3886): glycogen phosphorylase [K00688; EC 2.4.1.1]
- pgaA (i02_1063): outer membrane protein PgaA [K11935]
- ycdR (i02_1062): lipoprotein ycdR precursor [K11931; EC 3.5.1.-]
- ycdQ (i02_1061): N-glycosyltransferase PgaC [K11936; EC 2.4.1.-]
- ycdP (i02_1060): hypothetical protein [K11937]
- oxyR (i02_4513): DNA-binding transcriptional regulator OxyR [K04761]
- arcB (i02_3654): aerobic respiration control sensor protein ArcB [K07648; EC 2.7.13.3]
- arcA (i02_5001): two-component response regulator [K07773]
- rcsC (i02_2559): hybrid sensory kinase in two-component [K07677; EC 2.7.13.3]
- yojN (i02_2557): phosphotransfer intermediate protein [K07676; EC 2.7.13.3]
- i02_0344: hypothetical protein [K07687]
- rcsB (i02_2558): transcriptional regulator RcsB [K07687]
- rcsA (i02_2183): colanic acid capsular biosynthesis activation protein [K07781]
- gcvA (i02_3101): DNA-binding transcriptional activator GcvA [K03566]
- gcvR (i02_2803): putative transcriptional regulator [K03567]
- envZ (i02_3851): osmolarity sensor protein [K07638; EC 2.7.13.3]
- ompR (i02_3852): osmolarity response regulator [K07659]

## Compounds on the reference map, across all species
Glycine; 3',5'-Cyclic AMP; Guanosine 3',5'-bis(diphosphate); Guanosine 3'-diphosphate 5'-triphosphate; 3',5'-Cyclic diGMP; R-THMF

## Related pathways
- Quorum sensing; Flagellar assembly
